# Pertussis - Acidovorax carolinensis P3
KEGG pathway acis05133
Organism: Acidovorax carolinensis P3 (Prokaryotes > Bacteria > Betaproteobacteria > Acidovorax)
Projected from a reference pathway through KEGG orthologs, so not all of it need apply to this organism.
Class: Human Diseases > Infectious disease: bacterial

[Genes]
- CBP35_09235: channel protein TolC [K12340]
